One subsystem of KBase model GCF_000024085.1, a genome-scale metabolic model of Kangiella koreensis DSM 16069: 24 reactions and 18 genes.
The model file names no subsystems; reactions are grouped by the subsystem or pathway that their identifiers have in BiGG, VMH, KEGG or MetaCyc, so a group may be only a fragment of its pathway.

- FAD + L-Proline <=> FADH2 + 1-Pyrroline-5-carboxylate in the cytosol. Proline dehydrogenase (EC 1.5.99.8), encoded by KKOR_RS10825.
- NADP + L-Proline <=> NADPH + 2 H+ + 1-Pyrroline-5-carboxylate in the cytosol. L-Proline:NADP+ 5-oxidoreductase (EC 1.5.1.2), encoded by KKOR_RS01060.
- NAD + L-Proline <=> NADH + 2 H+ + 1-Pyrroline-5-carboxylate in the cytosol. L-Proline:NAD+ 5-oxidoreductase (EC 1.5.1.2), encoded by KKOR_RS01060.
- 2-Oxoglutarate + N-Acetylornithine <=> L-Glutamate + 2-Acetamido-5-oxopentanoate in the cytosol. N2-Acetyl-L-ornithine:2-oxoglutarate aminotransferase (EC 2.6.1.11), encoded by KKOR_RS03950.
- 2-Oxoglutarate + N2-Succinyl-L-ornithine <=> L-Glutamate + N-Succinyl-L-glutamate 5-semialdehyde in the cytosol. N2-succinyl-L-ornithine:2-oxoglutarate 5-aminotransferase (EC 2.6.1.13, 2.6.1.81), encoded by KKOR_RS03950.
- ATP + L-Glutamate <=> ADP + L-Glutamyl 5-phosphate in the cytosol. ATP:L-glutamate 5-phosphotransferase (EC 2.7.2.11), encoded by KKOR_RS07495 and KKOR_RS07485.
- NADPH + H+ + L-Glutamyl 5-phosphate => NADP + Phosphate + L-Glutamate5-semialdehyde in the cytosol. L-glutamate-5-semialdehyde:NADP+ 5-oxidoreductase (phosphorylating) (EC 1.2.1.41), encoded by KKOR_RS07500.
- L-Glutamate5-semialdehyde => H2O + H+ + 1-Pyrroline-5-carboxylate in the cytosol. L-glutamate 5-semialdehyde dehydratase (spontaneous), no gene assigned.
- H2O + NAD + L-Glutamate5-semialdehyde => NADH + L-Glutamate + 2 H+ in the cytosol. L-Glutamate 5-semialdehyde:NAD+ oxidoreductase (EC 1.2.1.88, 1.5.1.12), encoded by KKOR_RS10825.
- H2O + N-Succinyl-L-glutamate <=> L-Glutamate + Succinate in the cytosol. N-succinyl-L-glutamate amidohydrolase (EC 3.5.1.96), encoded by KKOR_RS07095.
- Acetyl-CoA + L-Glutamate => CoA + H+ + N-Acetyl-L-glutamate in the cytosol. Acetyl-CoA:L-glutamate N-acetyltransferase (EC 2.3.1.1), no gene assigned.
- ATP + N-Acetyl-L-glutamate <=> ADP + n-acetylglutamyl-phosphate in the cytosol. ATP:N-acetyl-L-glutamate 5-phosphotransferase (EC 2.7.2.8), encoded by KKOR_RS02740.
- NADPH + H+ + n-acetylglutamyl-phosphate => NADP + Phosphate + 2-Acetamido-5-oxopentanoate in the cytosol. N-acetyl-L-glutamate-5-semialdehyde:NADP+ 5-oxidoreductase (phosphrylating) (EC 1.2.1.38), encoded by KKOR_RS02745.
- H2O + NAD + N-Succinyl-L-glutamate 5-semialdehyde => NADH + 2 H+ + N-Succinyl-L-glutamate in the cytosol. N-succinyl-L-glutamate 5-semialdehyde:NAD+ oxidoreductase (EC 1.2.1.-, 1.2.1.71), encoded by KKOR_RS03940.
- L-Arginine + H+ => CO2 + Agmatine in the cytosol. L-arginine carboxy-lyase (agmatine-forming) (EC 4.1.1.19), encoded by KKOR_RS05690.
- H2O + Agmatine => NH3 + N-Carbamoylputrescine in the cytosol. Agmatine iminohydrolase (EC 3.5.3.12), encoded by KKOR_RS05685.
- L-Arginine + Succinyl-CoA => CoA + H+ + N2-Succinyl-L-arginine in the cytosol. succinyl-CoA:L-arginine N2-succinyltransferase (EC 2.3.1.109), encoded by KKOR_RS03945.
- 2 H2O + 2 H+ + N2-Succinyl-L-arginine => CO2 + 2 NH3 + N2-Succinyl-L-ornithine in the cytosol. N2-succinyl-L-arginine iminohydrolase (decarboxylating) (EC 2.6.1.69, 3.5.3.23), encoded by KKOR_RS03935.
- Carbamoylphosphate + N-Acetylornithine => Phosphate + H+ + N-Acetyl-L-citrulline in the cytosol. carbamoyl-phosphate:N2-acetyl-L-ornithine carbamoyltransferase (EC 2.1.3.9), encoded by KKOR_RS02725.
- H2O + N-Acetylornithine <=> Acetate + Ornithine in the cytosol. N2-Acetyl-L-ornithine amidohydrolase (EC 3.5.1.14, 3.5.1.16), encoded by KKOR_RS02735.
- Ornithine + H+ => CO2 + Putrescine in the cytosol. L-ornithine carboxy-lyase (putrescine-forming) (EC 4.1.1.17), no gene assigned.
- Ornithine + Carbamoylphosphate => Phosphate + H+ + Citrulline in the cytosol. Carbamoyl-phosphate:L-ornithine carbamoyltransferase (EC 2.1.3.3), no gene assigned.
- FAD + trans-4-Hydroxy-L-proline <=> FADH2 + 3-Hydroxy-L-1-pyrroline-5-carboxylate in the cytosol. trans-4-Hydroxy-L-proline:(acceptor) oxidoreductase (EC 1.5.-.-), encoded by KKOR_RS10825.
- H2O + 3 H+ + Allophanate => 2 CO2 + 2 NH3 in the cytosol. Urea-1-carboxylate amidohydrolase (EC 3.5.1.54), encoded by KKOR_RS02815 and KKOR_RS02810.

Genes: KKOR_RS03950, KKOR_RS07495, KKOR_RS07485, KKOR_RS10825, KKOR_RS05690, KKOR_RS03945, KKOR_RS02740, KKOR_RS01060, KKOR_RS02725, KKOR_RS03940, KKOR_RS02735, KKOR_RS07095, KKOR_RS03935, KKOR_RS07500, KKOR_RS02745, KKOR_RS02815, KKOR_RS02810, KKOR_RS05685

Subsystem: Arginine and proline metabolism